One subsystem of Fischerella-sp-NIES-3754 (paromita98/RECONSTRUCTION-OF-GENOME-SCALE-METABOLIC-MODEL), a genome-scale metabolic model of an organism or community that the file does not name: 3 reactions.

1. L-Leucine:2-oxoglutarate aminotransferase, EC 2.6.1.42
   2-Oxoglutarate + L-Leucine <=> L-Glutamate + 4MOP  (cytosol)

2. L-Valine:2-oxoglutarate aminotransferase, EC 2.6.1.42
   2-Oxoglutarate + L-Valine <=> L-Glutamate + 3-Methyl-2-oxobutanoate  (cytosol)

3. L-Isoleucine:2-oxoglutarate aminotransferase, EC 2.6.1.42
   2-Oxoglutarate + L-Isoleucine <=> L-Glutamate + 3MOP  (cytosol)

Subsystem: PWY-8184